One subsystem of Generated from BioCyc Pathway/Genome Database (streppneumo/isp), a genome-scale metabolic model of an organism or community that the file does not name: 3 reactions.
The model file names no subsystems; reactions are grouped by the subsystem or pathway that their identifiers have in BiGG, VMH, KEGG or MetaCyc, so a group may be only a fragment of its pathway.

1. Succinyl-CoA:L-homoserine O-succinyltransferase
   L-homoserine: C4H9NO3 + succinyl-CoA: C25H35N7O19P3S → O-succinyl-L-homoserine: C8H12NO6 + coenzyme A: C21H32N7O16P3S  (CCO-CYTOSOL)

2. 4-O-succinyl-L-homoserine:L-cysteine S-(3-amino-3-carboxypropyl)transferase
   L-cysteine: C3H7NO2S + O-succinyl-L-homoserine: C8H12NO6 → H+: H + succinate: C4H4O4 + L-cystathionine: C7H14N2O4S  (CCO-CYTOSOL)

3. 5-methyltetrahydropteroyltri-L-glutamate:L-homocysteine S-methyltransferase
   4 H+: H + 5-methyltetrahydropteroyltri-L-glutamate: C30H35N9O12 + L-homocysteine: C4H9NO2S → tetrahydropteroyl tri-L-glutamate: C29H37N9O12 + L-methionine: C5H11NO2S  (CCO-CYTOSOL)

Subsystem: L-methionine biosynthesis I